# Cardiolipin Biosynthesis CL(16:0/22:5(4Z,7Z,10Z,13Z,16Z)/22:5(4Z,7Z,10Z,13Z,16Z)/18:1(9Z)) (SMP0027379, PW028256)

Organism: Homo sapiens
Category: Metabolite Pathway / Metabolic

## Reactions and transport
1. NADH + Dihydroxyacetone phosphate + Hydrogen Ion => NAD + Glycerol 3-phosphate; catalysed by Glycerol-3-phosphate dehydrogenase [NAD(+)], cytoplasmic (GPD1)
2. Palmityl-CoA + Glycerol 3-phosphate => Coenzyme A + LPA(16:0/0:0); catalysed by Glycerol-3-phosphate acyltransferase 1, mitochondrial (GPAM)
3. Osbondoyl-CoA + LPA(16:0/0:0) => Coenzyme A + PA(16:0/22:5(4Z,7Z,10Z,13Z,16Z)); catalysed by 1-acyl-sn-glycerol-3-phosphate acyltransferase epsilon (AGPAT5)
4. PA(16:0/22:5(4Z,7Z,10Z,13Z,16Z)) + Cytidine triphosphate => CDP-DG(16:0/22:5(4Z,7Z,10Z,13Z,16Z)) + Pyrophosphate; catalysed by Phosphatidate cytidylyltransferase 2 (CDS2); EC 2.7.7.41
5. CDP-DG(16:0/22:5(4Z,7Z,10Z,13Z,16Z)) + Glycerol 3-phosphate => Cytidine monophosphate + PGP(16:0/22:5(4Z,7Z,10Z,13Z,16Z)); catalysed by CDP-diacylglycerol--glycerol-3-phosphate 3-phosphatidyltransferase, mitochondrial (PGS1); EC 2.7.8.5
6. Water + PGP(16:0/22:5(4Z,7Z,10Z,13Z,16Z)) => PG(16:0/22:5(4Z,7Z,10Z,13Z,16Z)) + Phosphate; catalysed by Phosphatidylglycerophosphatase and protein-tyrosine phosphatase 1 (PTPMT1)
7. CDP-DG(22:5(4Z,7Z,10Z,13Z,16Z)/18:1(9Z)) + PG(16:0/22:5(4Z,7Z,10Z,13Z,16Z)) => Cytidine monophosphate + CL(16:0/22:5(4Z,7Z,10Z,13Z,16Z)/22:5(4Z,7Z,10Z,13Z,16Z)/18:1(9Z)); catalysed by Cardiolipin synthase (CRLS1)

## Linked pathways
Glycolysis via Dihydroxyacetone phosphate

## Proteins
Phosphatidate cytidylyltransferase 2 (CDS2, O95674); Cardiolipin synthase (CRLS1, Q9UJA2); CDP-diacylglycerol--glycerol-3-phosphate 3-phosphatidyltransferase, mitochondrial (PGS1, Q32NB8); Glycerol-3-phosphate acyltransferase 1, mitochondrial (GPAM, Q9HCL2); Glycerol-3-phosphate dehydrogenase [NAD(+)], cytoplasmic (GPD1, P21695); Phosphatidylglycerophosphatase and protein-tyrosine phosphatase 1 (PTPMT1, Q8WUK0); 1-acyl-sn-glycerol-3-phosphate acyltransferase epsilon (AGPAT5, Q9NUQ2)

## Metabolites
CDP-DG(16:0/22:5(4Z,7Z,10Z,13Z,16Z)); CDP-DG(22:5(4Z,7Z,10Z,13Z,16Z)/18:1(9Z)); CL(16:0/22:5(4Z,7Z,10Z,13Z,16Z)/22:5(4Z,7Z,10Z,13Z,16Z)/18:1(9Z)); Coenzyme A; Cytidine monophosphate; Cytidine triphosphate; Dihydroxyacetone phosphate; Glycerol 3-phosphate; Hydrogen Ion; LPA(16:0/0:0); NAD; NADH; Osbondoyl-CoA; PA(16:0/22:5(4Z,7Z,10Z,13Z,16Z)); PG(16:0/22:5(4Z,7Z,10Z,13Z,16Z)); PGP(16:0/22:5(4Z,7Z,10Z,13Z,16Z)); Palmityl-CoA; Phosphate; Pyrophosphate; Water

## Summary
Cardiolipin (CL) is an important component of the inner mitochondrial membrane where it constitutes about 20% of the total lipid composition. It is essential for the optimal function of numerous enzymes that are involved in mitochondrial energy metabolism. (Wikipedia) Cardiolipin biosynthesis occurs mainly in the mitochondria, but there also exists an alternative synthesis route for CDP-diacylglycerol that takes place in the endoplasmic reticulum. This second route may supplement this pathway. All membrane-localized enzymes are coloured dark green in the image. First, dihydroxyacetone phosphate (or glycerone phosphate) from glycolysis is used by the cytosolic enzyme glycerol-3-phosphate dehydrogenase [NAD(+)] to synthesize sn-glycerol 3-phosphate. Second, the mitochondrial outer membrane enzyme glycerol-3-phosphate acyltransferase esterifies an acyl-group to the sn-1 position of sn-glycerol 3-phosphate to form 1-acyl-sn-glycerol 3-phosphate (lysophosphatidic acid or LPA). Third, the enzyme 1-acyl-sn-glycerol-3-phosphate acyltransferase converts LPA into phosphatidic acid (PA or 1,2-diacyl-sn-glycerol 3-phosphate) by esterifying an acyl-group to the sn-2 position of the glycerol backbone. PA is then transferred to the inner mitochondrial membrane to continue cardiolipin synthesis. Fourth, magnesium-dependent phosphatidate cytidylyltransferase catalyzes the conversion of PA into CDP-diacylglycerol. Fifth, CDP-diacylglycerol--glycerol-3-phosphate 3-phosphatidyltransferase synthesizes phosphatidylglycerophosphate (PGP). Sixth, phosphatidylglycerophosphatase and protein-tyrosine phosphatase dephosphorylates PGP to form phosphatidylglycerol (PG). Last, cardiolipin synthase catalyzes the synthesis of cardiolipin by transferring a phosphatidyl group from a second CDP-diacylglycerol to PG. It requires a divalent metal cation cofactor.

## References
PMID 16678169, PMID 21173190, PMID 22409430, PMID 18238778, PMID 16460752, PMID 24549054, PMID 7772607, PMID 14702039, PMID 17974005